beta-Alanine metabolism in Cutibacterium acnes KPA171202
Subsystem of 267747.3 (emmamglass/PATHGENN), a genome-scale metabolic model of Cutibacterium acnes KPA171202. It holds 4 reactions and 4 genes.
The model file names no subsystems; reactions are grouped by the subsystem or pathway that their identifiers have in BiGG, VMH, KEGG or MetaCyc, so a group may be only a fragment of its pathway.
Gene identifiers with a prefix, such as dex:HWD60_13890, appear to be sequence matches in KEGG and can belong to other species.

1. 3-Hydroxypropionyl-CoA hydro-lyase (rxn32064_c), EC 4.2.1.116, 4.2.1.17
   3-Hydroxypropanoyl-CoA <-> Acrylyl-CoA + H2O  (cytosol)
   Genes: dex:HWD60_13890 or pak:HMPREF0675_4955

2. 3-Oxopropanoate:NAD+ oxidoreductase (decarboxylating, (rxn23817_c), EC 1.2.1.18, 1.2.1.27
   NAD + CoA + 3-Oxopropanoate <-> NADH + CO2 + Acetyl-CoA  (cytosol)
   Genes: pac:PPA0461

3. 3-Oxopropanoate:NADP+ oxidoreductase (decarboxylating, (rxn37807_c), EC 1.2.1.18
   NADP + CoA + 3-Oxopropanoate <-> NADPH + CO2 + Acetyl-CoA  (cytosol)
   Genes: pac:PPA0461

4. 3-aminopropanal:NAD+ oxidoreductase (rxn31895_c), EC 1.2.1.-, 1.2.1.19, 1.2.1.3
   3-Aminopropanal + H2O + NAD <-> NADH + 2 H+ + beta-Alanine  (cytosol)
   Genes: sld:T261_0279